Lactobacillus paracasei subsp. paracasei ATCC 25302 (Tjmoutinho/Lactobacillus): Amino sugar and nucleotide sugar metabolism
Organism: Lacticaseibacillus paracasei subsp. paracasei ATCC 25302 = DSM 5622 = JCM 8130
14 reactions and 16 genes.
The model file names no subsystems; reactions are grouped by the subsystem or pathway that their identifiers have in BiGG, VMH, KEGG or MetaCyc, so a group may be only a fragment of its pathway.

1. CDP-3,6-dideoxy-D-glucose 2-epimerase, EC 5.1.3.10
   CDPparatose <-> CDPtyvelose  (cytosol)
   Genes: 525337_._3_._peg_._2196

2. N-Acetyl-D-glucosamine 1-phosphate 1,6-phosphomutase, EC 5.4.2.3
   N-Acetyl-D-glucosamine 6-phosphate <-> N-Acetyl-D-glucosamine1-phosphate  (cytosol)
   Genes: 525337_._3_._peg_._1037

3. UTP:N-acetyl-alpha-D-glucosamine-1-phosphate uridylyltransferase, EC 2.7.7.23
   UTP + N-Acetyl-D-glucosamine1-phosphate <-> PPi + UDP-N-acetylglucosamine  (cytosol)
   Genes: (525337_._3_._peg_._1916 and 525337_._3_._peg_._1916) or 525337_._3_._peg_._2170

4. UDP-N-acetyl-D-glucosamine 2-epimerase, EC 3.2.1.183, 5.1.3.14
   H2O + UDP-N-acetylglucosamine -> UDP + N-Acetyl-D-mannosamine  (cytosol)
   Genes: 525337_._3_._peg_._2196

5. ATP:N-acyl-D-mannosamine 6-phosphotransferase, EC 2.7.1.60
   ATP + N-Acetyl-D-mannosamine <-> ADP + H+ + N-Acetylmannosamine 6-phosphate  (cytosol)
   Genes: 525337_._3_._peg_._1832

6. UDP-N-acetyl-D-glucosamine 4-epimerase, EC 5.1.3.2, 5.1.3.7
   UDP-N-acetylglucosamine <-> UDP-N-acetyl-D-galactosamine  (cytosol)
   Genes: 525337_._3_._peg_._2191 or 525337_._3_._peg_._2382 or 525337_._3_._peg_._2733

7. UDP-N-acetyl-D-glucosamine 2-epimerase, EC 5.1.3.14
   UDP-N-acetylglucosamine <-> UDP-N-acetyl-D-mannosamine  (cytosol)
   Genes: 525337_._3_._peg_._2196

8. Phosphoenolpyruvate:UDP-N-acetyl-D-glucosamine 1-carboxyvinyl-transferase, EC 2.5.1.7
   UDP-N-acetylglucosamine + Phosphoenolpyruvate <-> Phosphate + UDP-N-acetylglucosamine enolpyruvate  (cytosol)
   Genes: 525337_._3_._peg_._1929

9. UDP-N-acetylmuramate:NADP+ oxidoreductase, EC 1.1.1.158, 1.3.1.98
   NADP + UDP-MurNAc <-> NADPH + H+ + UDP-N-acetylglucosamine enolpyruvate  (cytosol)
   Genes: 525337_._3_._peg_._449

10. N-Acetyl-D-glucosamine-6-phosphate amidohydrolase, EC 3.5.1.25
   H2O + N-Acetyl-D-glucosamine 6-phosphate <-> Acetate + D-Glucosamine phosphate  (cytosol)
   Genes: 525337_._3_._peg_._1054 or 525337_._3_._peg_._687

11. D-glucosamine-6-phosphate aminohydrolase (ketol isomerizing), EC 3.5.99.6
   H2O + D-Glucosamine phosphate -> NH3 + D-fructose-6-phosphate  (cytosol)
   Genes: 525337_._3_._peg_._1689

12. D-Glucosamine 1-phosphate 1,6-phosphomutase, EC 5.4.2.10
   D-Glucosamine1-phosphate <-> D-Glucosamine phosphate  (cytosol)
   Genes: 525337_._3_._peg_._433 or 525337_._3_._peg_._525

13. Acetyl-CoA:D-glucosamine-1-phosphate N-acetyltransferase, EC 2.3.1.157
   Acetyl-CoA + D-Glucosamine1-phosphate -> CoA + H+ + N-Acetyl-D-glucosamine1-phosphate  (cytosol)
   Genes: 525337_._3_._peg_._1916 and 525337_._3_._peg_._1916

14. ATP:D-galacturonate 1-phosphotransferase, EC 2.7.1.44
   ATP + D-Galacturonate <-> ADP + H+ + D-Galacturonate 1-phosphate  (cytosol)
   Genes: 525337_._3_._peg_._823